Cardiolipin Biosynthesis CL(i-13:0/i-13:0/i-16:0/19:0) (SMP0383020)

Organism: Homo sapiens
Category: Metabolite Pathway / Metabolic

Summary:
Cardiolipin (CL) is an important component of the inner mitochondrial membrane where it constitutes about 20% of the total lipid composition. It is essential for the optimal function of numerous enzymes that are involved in mitochondrial energy metabolism (Wikipedia). Cardiolipin biosynthesis occurs mainly in the mitochondria, but there also exists an alternative synthesis route for CDP-diacylglycerol that takes place in the endoplasmic reticulum. This second route may supplement this pathway. All membrane-localized enzymes are coloured dark green in the image. First, dihydroxyacetone phosphate (or glycerone phosphate) from glycolysis is used by the cytosolic enzyme glycerol-3-phosphate dehydrogenase [NAD(+)] to synthesize sn-glycerol 3-phosphate. Second, the mitochondrial outer membrane enzyme glycerol-3-phosphate acyltransferase esterifies an acyl-group to the sn-1 position of sn-glycerol 3-phosphate to form 1-acyl-sn-glycerol 3-phosphate (lysophosphatidic acid or LPA). Third, the enzyme 1-acyl-sn-glycerol-3-phosphate acyltransferase converts LPA into phosphatidic acid (PA or 1,2-diacyl-sn-glycerol 3-phosphate) by esterifying an acyl-group to the sn-2 position of the glycerol backbone. PA is then transferred to the inner mitochondrial membrane to continue cardiolipin synthesis. Fourth, magnesium-dependent phosphatidate cytidylyltransferase catalyzes the conversion of PA into CDP-diacylglycerol. Fifth, CDP-diacylglycerol--glycerol-3-phosphate 3-phosphatidyltransferase synthesizes phosphatidylglycerophosphate (PGP). Sixth, phosphatidylglycerophosphatase and protein-tyrosine phosphatase dephosphorylates PGP to form phosphatidylglycerol (PG). Last, cardiolipin synthase catalyzes the synthesis of cardiolipin by transferring a phosphatidyl group from a second CDP-diacylglycerol to PG. It requires a divalent metal cation cofactor.

Proteins:
Glycerol-3-phosphate dehydrogenase [NAD(+)], cytoplasmic (GPD1, P21695); 1-Acyl-sn-glycerol-3-phosphate acyltransferase epsilon (AGPAT5, Q9NUQ2); Phosphatidate cytidylyltransferase 2 (CDS2, O95674); CDP-diacylglycerol--glycerol-3-phosphate 3-phosphatidyltransferase, mitochondrial (PGS1, Q32NB8); Phosphatidylglycerophosphatase and protein-tyrosine phosphatase 1 (PTPMT1, Q8WUK0); Cardiolipin synthase (CRLS1, Q9UJA2); Glycerol-3-phosphate acyltransferase

Genes in the diagram:
GPAM

Metabolites:
CDP-DG(i-13:0/i-13:0); Coenzyme A; Cytidine monophosphate; Cytidine triphosphate; Dihydroxyacetone phosphate; Glycerol 3-phosphate; Hydrogen Ion; Isotridecanoyl-CoA; LysoPA(i-13:0/0:0); NAD; NADH; PA(i-13:0/i-13:0); PG(16:0/16:0); PGP(i-13:0/i-13:0); Phosphate; Pyrophosphate; Water

Reactions among these elements:
1. Dihydroxyacetone phosphate + NADH => Glycerol 3-phosphate + NAD; enzyme: Glycerol-3-phosphate dehydrogenase [NAD(+)], cytoplasmic (GPD1)
2. Isotridecanoyl-CoA + Glycerol 3-phosphate => Coenzyme A + LysoPA(i-13:0/0:0); enzyme: Glycerol-3-phosphate acyltransferase (GPAM)
3. LysoPA(i-13:0/0:0) + Isotridecanoyl-CoA => PA(i-13:0/i-13:0) + Coenzyme A; enzyme: 1-Acyl-sn-glycerol-3-phosphate acyltransferase epsilon (AGPAT5)
4. Cytidine triphosphate + PA(i-13:0/i-13:0) => Pyrophosphate + CDP-DG(i-13:0/i-13:0); enzyme: Phosphatidate cytidylyltransferase 2 (CDS2)
5. CDP-DG(i-13:0/i-13:0) + Glycerol 3-phosphate => PGP(i-13:0/i-13:0) + Cytidine monophosphate; enzyme: CDP-diacylglycerol--glycerol-3-phosphate 3-phosphatidyltransferase, mitochondrial (PGS1)

References:
PMID 16678169, PMID 21173190, PMID 22409430, PMID 18238778, PMID 16460752, PMID 24549054, PMID 7772607, PMID 14702039, PMID 17974005